One subsystem of AGORA2 Blautia gnavus ERR171257, a genome-scale metabolic model of Blautia gnavus ERR171257, version 2.01: 12 reactions and 8 genes.

reaction | equation | compartment | EC | gene rule | PMID
4-amino-4-deoxychorismate synthase | chorismate + L-glutamine → 4-amino-4-deoxychorismate + L-glutamate | cytosol | 2.6.1.85 | ERR171257.contigs.RAST.CDS.958 | -
dihydrofolate synthase | ATP + Dihydropteroate + L-glutamate → ADP + 7,8-Dihydrofolate + H+ + phosphate | cytosol | 6.3.2.12 | ERR171257.contigs.RAST.CDS.1749 and ERR171257.contigs.RAST.CDS.1749 | -
dihydrofolate reductase | 7,8-Dihydrofolate + NADP+ ⇌ Folate + NADPH | cytosol | 1.5.1.3 | ERR171257.contigs.RAST.CDS.2224 | -
Dihydrofolate Reductase | 7,8-Dihydrofolate + H+ + NADPH ⇌ NADP+ + 5,6,7,8-Tetrahydrofolate | cytosol | 1.5.1.3 | ERR171257.contigs.RAST.CDS.2224 | -
TetrahydrofolateL-glutamate gamma-ligase (ADP-forming) | ATP + L-glutamate + 5,6,7,8-Tetrahydrofolate → ADP + H+ + phosphate + Tetrahydrofolyl-[Glu](2) | cytosol | 6.3.2.17 | ERR171257.contigs.RAST.CDS.1749 and ERR171257.contigs.RAST.CDS.1749 | -
Formate-Tetrahydrofolate Ligase | ATP + Formate + 5,6,7,8-Tetrahydrofolate → 10-Formyltetrahydrofolate + ADP + phosphate | cytosol | 6.3.2.17 | ERR171257.contigs.RAST.CDS.2607 | -
Folylpolyglutamate Synthetase (10Fthf) | 10-Formyltetrahydrofolate + ATP + 4 L-glutamate → 10-formyltetrahydrofolate-[Glu](5) + ADP + 3 H2O + H+ + phosphate | cytosol | 6.3.2.17 | ERR171257.contigs.RAST.CDS.1749 and ERR171257.contigs.RAST.CDS.1749 | -
Methenyltetrahydrofolate Cyclohydrolase | H2O + 5,10-Methenyltetrahydrofolate ⇌ 10-Formyltetrahydrofolate + H+ | cytosol | 3.5.4.9 | ERR171257.contigs.RAST.CDS.2607 or (ERR171257.contigs.RAST.CDS.2608 and ERR171257.contigs.RAST.CDS.2608) | -
Meso-diaminopimelate D-dehydrogenase | meso-2,6-Diaminoheptanedioate + H2O + NADP+ ⇌ H+ + L-2-Amino-6-oxopimelate + NADPH + Ammonium | cytosol | 1.4.1.16 | ERR171257.contigs.RAST.CDS.1460 | -
5-Formethyltetrahydrofolate Cyclo-Ligase | 5-formyltetrahydrofolate(2-) + ATP → ADP + 5,10-Methenyltetrahydrofolate + phosphate | cytosol | 6.3.3.2 | ERR171257.contigs.RAST.CDS.2743 | -
Methylenetetrahydrofolate Dehydrogenase (NADP) | 5,10-Methylenetetrahydrofolate + NADP+ ⇌ 5,10-Methenyltetrahydrofolate + NADPH | cytosol | 1.5.1.5 | ERR171257.contigs.RAST.CDS.2608 and ERR171257.contigs.RAST.CDS.2608 | -
methylenetetrahydrofolate reductase NADPH2 | 5-Methyltetrahydrofolate + NADP+ ⇌ 2 H+ + 5,10-Methylenetetrahydrofolate + NADPH | cytosol | 1.5.1.20 | ERR171257.contigs.RAST.CDS.502 | -

Subsystem: Folate metabolism